One subsystem of Path2Models BMID000000142545, a genome-scale metabolic model of Streptococcus pneumoniae serotype 3 (strain OXC141): 4 reactions and 4 genes.
The model assigns no subsystems; reactions are grouped by the KEGG pathway of their KEGG reaction, so a group may be only a fragment of its pathway. Arrows are two-way because the pipeline did not curate directions.

1. acetyl-CoA:phosphate acetyltransferase, EC 2.3.1.8
   CoA + acetyl phosphate(2-) ⇌ acetyl-CoA(4-) + phosphate  (intracellular)
   Genes: SPNOXC_10090

2. ATP:acetate phosphotransferase, EC 2.7.2.1, 2.7.2.15
   acetyl phosphate(2-) + ADP ⇌ acetate + ATP  (intracellular)
   Genes: SPNOXC_18000

3. L-glutamate:NAD+ oxidoreductase (deaminating), EC 1.4.1.2, 1.4.1.3, 1.4.1.4
   H2O + NAD(+) + L-glutamate ⇌ H(+) + NADH(2-) + NH4(+) + 2-oxoglutarate  (intracellular)
   Genes: SPNOXC_11660

4. L-Alanine:NAD+ oxidoreductase (deaminating), EC 1.4.1.1
   H2O + L-alanine zwitterion + NAD(+) ⇌ H(+) + NADH(2-) + NH4(+) + pyruvate  (intracellular)
   Genes: SPNOXC_17530

Genes: SPNOXC_10090, SPNOXC_18000, SPNOXC_11660, SPNOXC_17530

Subsystem: Taurine and hypotaurine metabolism